A KEGG organism pathway
Organism: Staphylococcus aureus subsp. aureus 6850 (MSSA) (Prokaryotes > Bacteria > Bacilli > Staphylococcus)
The steps and any description are KEGG's general ones. This genome's genes are matched to them by orthology.

[Genes]
fnbA (RSAU_002341): Fibronectin-binding protein A [K13732]
fnbB (RSAU_002340): Fibronectin-binding protein B [K13733]

Name of this pathway: Bacterial invasion of epithelial cells - Staphylococcus aureus subsp. aureus 6850 (MSSA)
KEGG pathway saue05100
Class: Human Diseases > Infectious disease: bacterial
